Lactobacillus coryniformis subsp. coryniformis CECT 5711 (Tjmoutinho/Lactobacillus), a genome-scale metabolic model of Loigolactobacillus coryniformis subsp. coryniformis CECT 5711: subsystems with one or two reactions
The model file names no subsystems; reactions are grouped by the subsystem or pathway that their identifiers have in BiGG, VMH, KEGG or MetaCyc, so a group may be only a fragment of its pathway.

Sphingolipid metabolism
- H2O + LacCer <=> Galactose + Glucocerebroside in the cytosol. beta-D-Galactosyl-1,4-beta-D-glucosylceramide galactohydrolase (EC 3.2.1.23), encoded by 1185325_._3_._peg_._2654 or 1185325_._3_._peg_._2655 or 1185325_._3_._peg_._2656 or 1185325_._3_._peg_._2657.
- H2O + LacCer <=> beta D-Galactose + Glucocerebroside in the cytosol. beta-D-Galactosyl-1,4-beta-D-glucosylceramide galactohydrolase (EC 3.2.1.23), encoded by 1185325_._3_._peg_._2654 or 1185325_._3_._peg_._2655 or 1185325_._3_._peg_._2656 or 1185325_._3_._peg_._2657.

S-adenosyl-L-methionine cycle I
- S-Ribosylhomocysteine => Homocysteine + 4-5-dihydroxy-2-3-pentanedione in the cytosol. S-ribosylhomocysteine lyase (EC 4.4.1.21), encoded by 1185325_._3_._peg_._1413.

superpathway of purines degradation in plants
- H2O + H+ + Guanosine <=> NH3 + Xanthosine in the cytosol. Guanosine aminohydrolase (EC 3.5.4.15), encoded by 1185325_._3_._peg_._1106.

homospermidine biosynthesis
- Putrescine + Spermidine <=> 1,3-Propanediamine + Homospermidine in the cytosol. Spermidine:putrescine 4-aminobutyltransferase (propane-1,3-diamine-forming) (EC 2.5.1.44, 2.5.1.45), encoded by 1185325_._3_._peg_._808.

superpathway of (Kdo)2-lipid A biosynthesis
- D-Arabinose5-phosphate <=> D-Ribulose5-phosphate in the cytosol. D-arabinose-5-phosphate aldose-ketose-isomerase (EC 5.3.1.13), encoded by 1185325_._3_._peg_._535 or 1185325_._3_._peg_._536.

Ethylbenzene degradation
- H2O + 2-Hydroxy-6-oxo-octa-2,4-dienoate <=> H+ + Propionate + Oxopent-4-enoate in the cytosol. 2-Hydroxy-6-oxo-octa-2,4-dienoate acylhydrolase (EC 3.7.1.-), encoded by 1185325_._3_._peg_._226.

(aminomethyl)phosphonate degradation
- H2O + PPi => 2 Phosphate + H+ in the cytosol. diphosphate phosphohydrolase (EC 3.6.1.1), encoded by 1185325_._3_._peg_._1729.

Tropane, piperidine and pyridine alkaloid biosynthesis
- 2 Putrescine <=> NH3 + Homospermidine in the cytosol. Putrescine:putrescine 4-aminobutyltransferase (ammonia-forming) (EC 2.5.1.44), encoded by 1185325_._3_._peg_._808.

beta-Alanine metabolism
- H2O + N-Acetyl-beta-alanine <=> Acetate + beta-Alanine in the cytosol. N-Acetyl-beta-alanine amidohydrolase (EC 3.5.1.21), encoded by 1185325_._3_._peg_._2048.
- beta-Alanyl-CoA <=> NH3 + Acrylyl-CoA in the cytosol. beta-alanyl-CoA ammonia-lyase (acryloyl-CoA-forming) (EC 4.3.1.6), encoded by 1185325_._3_._peg_._1686.

Phosphonate and phosphinate metabolism
- CTP + Ciliatine <=> PPi + H+ + CMPciliatine in the cytosol. CTP:ethanolamine-phosphate cytidylyltransferase (EC 2.7.7.14), encoded by 1185325_._3_._peg_._1902.

Ascorbate and aldarate metabolism
- D-Mucic acid => H2O + 5-Dehydro-4-deoxy-D-glucarate in the cytosol. galactarate hydro-lyase (5-dehydro-4-deoxy-D-glucarate-forming) (EC 4.2.1.42), encoded by 1185325_._3_._peg_._2055.
- Phosphate + H+ + GDP-L-galactose <=> GDP + L-Galactose 1-phosphate in the cytosol. rxn07493 (EC 2.7.7.-, 2.7.7.69), encoded by 1185325_._3_._peg_._2152.

pyruvate fermentation to opines
- H2O + NAD + beta-Alanopine <=> NADH + Pyruvate + H+ + beta-Alanine in the cytosol. N-(D-1-carboxyethyl)-beta-alanine:NAD+ oxidoreductase (beta-alanine-forming) (EC 1.5.1.26), encoded by 1185325_._3_._peg_._2155.

Sulfur metabolism
- APS + FADH2 => FAD + AMP + 2 H+ + Sulfite in the cytosol. AMP,sulfite:acceptor oxidoreductase (adenosine-5'-phosphosulfate-forming) (EC 1.8.99.2), encoded by 1185325_._3_._peg_._924.

fructan biosynthesis
- 2 Sucrose <=> D-Glucose + 1F-beta-D-Fructosylsucrose in the cytosol. sucrose:sucrose 1'-beta-D-fructosyltransferase (EC 2.4.1.99), encoded by 1185325_._3_._peg_._2586 or 1185325_._3_._peg_._2651.

glycerol degradation I
- Glycerol [cytosol] <=> Glycerol [extracellular]. glycerol transport in/out via diffusion reversible, encoded by 1185325_._3_._peg_._1403 or 1185325_._3_._peg_._2123 or 1185325_._3_._peg_._240 or 1185325_._3_._peg_._69.

citrate lyase activation
- ATP + Dephospho-CoA <=> Adenine + 2'-(5''-triphosphoribosyl)-3'-dephospho-CoA in the cytosol. ATP:3'-dephospho-CoA 5-triphosphoribosyltransferase (EC 2.4.2.52, 2.7.8.25), encoded by 1185325_._3_._peg_._1542.

Clavulanic acid biosynthesis
- L-Arginine + Glyceraldehyde3-phosphate <=> Phosphate + H+ + L-N2-(2-Carboxyethyl)arginine in the cytosol. rxn03762 (EC 2.5.1.66), encoded by 1185325_._3_._peg_._1532 or 1185325_._3_._peg_._696.

Synthesis and degradation of ketone bodies
- H2O + Acetyl-CoA + Acetoacetyl-CoA => CoA + H+ + HMG-CoA in the cytosol. acetyl-CoA:acetoacetyl-CoA C-acetyltransferase (thioester-hydrolysing, carboxymethyl-forming) (EC 2.3.3.10, 4.1.3.5), encoded by 1185325_._3_._peg_._2505.

Arachidonic acid metabolism
- 2 GSH + 15(S)-HPETE <=> H2O + Oxidized glutathione + 15(S)-HETE in the cytosol. Glutathione: 15-HPETE oxidoreductase (EC 1.11.1.9), encoded by 1185325_._3_._peg_._1651.
- 2 GSH + 5(S)-HPETE <=> H2O + Oxidized glutathione + 5-HETE in the cytosol. Glutathione: 5-HPETE oxidoreductase (EC 1.11.1.9), encoded by 1185325_._3_._peg_._1651.

Ether lipid metabolism
- CMP + 2 H+ + Plasmenylethanolamine <=> CDPethanolamine + 1-Alkenyl-2-acylglycerol in the cytosol. rxn07261 (EC 2.7.8.1), encoded by 1185325_._3_._peg_._563.
- CDPethanolamine + 1-Alkyl-2-acylglycerol <=> CMP + 2 H+ + 1-Alkyl-2-acylglycerophosphoethanolamine in the cytosol. CDPethanolamine:1-alkyl-2-acylglycerol ethanolaminephosphotransferase (EC 2.7.8.1), encoded by 1185325_._3_._peg_._563.

succinoglycan biosynthesis
- UDP-galactose + Undecaprenylphosphate <=> UMP + alpha-D-Galactosyl-diphosphoundecaprenol in the cytosol. UDP galactose:undecaprenyl-phosphate galactose phosphotransferase (EC 2.7.8.6), encoded by 1185325_._3_._peg_._1240 or 1185325_._3_._peg_._396.

Aminobenzoate degradation
- H2O + Dihydrophloroglucinol <=> H+ + 3-Hydroxy-5-oxohexanoate in the cytosol. rxn07622 (EC 3.7.1.-), encoded by 1185325_._3_._peg_._226.
- H2O + 4-Nitrophenyl phosphate => Phosphate + PNP in the cytosol. 4-Nitrophenyl phosphate phosphohydrolase (EC 3.1.3.1, 3.1.3.2, 3.1.3.41), encoded by 1185325_._3_._peg_._787.

DDT degradation
- H2O + 6-Oxo-2-hydroxy-7-(4'-chlorophenyl)-3,8,8-trichloroocta-2E,4E,7E- trienoate <=> H+ + 2-(4'-Chlorophenyl)-3,3-dichloropropenoate + 2-Hydroxy-3-chloropenta-2,4-dienoate in the cytosol. rxn06905 (EC 3.7.1.-), encoded by 1185325_._3_._peg_._226.

Chloroalkane and chloroalkene degradation
- NAD + trans-3-Chloro-2-propene-1-ol <=> NADH + H+ + 3-Chloroallyl aldehyde in the cytosol. trans-3-Chloro-2-propene-1-ol:NAD+ oxidoreductase (EC 1.1.1.1), encoded by 1185325_._3_._peg_._2224.
- NAD + cis-3-Chloro-2-propene-1-ol <=> NADH + H+ + cis-3-Chloroallyl aldehyde in the cytosol. cis-3-Chloro-2-propene-1-ol:NAD+ oxidoreductase (EC 1.1.1.1), encoded by 1185325_._3_._peg_._2224.

Flavone and flavonol biosynthesis
- S-Adenosyl-L-methionine + Apigenin <=> S-Adenosyl-homocysteine + H+ + Acacetin in the cytosol. S-Adenosyl-L-methionine:5,7,4'-trihydroxyflavone 4'-O-methyltransferase (EC 2.1.1.75), encoded by 1185325_._3_._peg_._1369.

Butanoate metabolism
- ACTN <=> (S)-Acetoin in the cytosol. (R)-Acetoin racemase (EC 5.1.2.4), encoded by 1185325_._3_._peg_._351.
- ATP + CoA + Acetoacetate => PPi + AMP + H+ + Acetoacetyl-CoA in the cytosol. Acetoacetate:CoA ligase (AMP-forming) (EC 6.2.1.16), encoded by 1185325_._3_._peg_._1705.

rubber biosynthesis
- Isopentenyldiphosphate + Farnesyldiphosphate => PPi + H+ + trans,trans,cis-Geranylgeranyl diphosphate in the cytosol. Farnesyl diphosphate:Isopentenyl diphosphate farnesyl cistransferase (EC 2.5.1.-), encoded by 1185325_._3_._peg_._184.

Nitrogen metabolism
- H2O + NADP + Nitrite <=> NADPH + H+ + Nitrate in the cytosol. nitrite:NADP+ oxidoreductase (EC 1.7.1.2, 1.7.1.3), encoded by 1185325_._3_._peg_._1616.

Biotin metabolism
- H2O + Biocytin <=> L-Lysine + BIOT in the cytosol. N6-D-Biotinyl-L-lysine amidohydrolase (EC 3.5.1.12), encoded by 1185325_._3_._peg_._203.

sophoraflavanone G biosynthesis
- DMAPP + Leachianone G <=> PPi + H+ + Sophoraflavanone G in the cytosol. dimethylallyl-diphosphate:leachianone-G 2''-dimethylallyltransferase (EC 2.5.1.71), encoded by 1185325_._3_._peg_._383.

glycerol degradation V
- Phosphoenolpyruvate + Glycerone <=> Pyruvate + Glycerone-phosphate in the cytosol. Phosphoenolpyruvate:glycerone phosphotransferase (EC 2.7.1.121), encoded by 1185325_._3_._peg_._446 or 1185325_._3_._peg_._446 or 1185325_._3_._peg_._447 or 1185325_._3_._peg_._449.

Fatty Acid Degradation
- NAD + 1-Alcohol <=> NADH + H+ + RCHO in the cytosol. primary_alcohol:NAD+ oxidoreductase (EC 1.1.1.1, 1.1.1.71), encoded by 1185325_._3_._peg_._2224.
- 2 Acetyl-CoA => CoA + Acetoacetyl-CoA in the cytosol. Acetyl-CoA:acetyl-CoA C-acetyltransferase (EC 2.3.1.9), no gene assigned.

heterolactic fermentation
- NAD + 6-Phospho-D-gluconate <=> NADH + CO2 + D-Ribulose5-phosphate in the cytosol. rxn11040 (EC 1.1.1.343, 1.1.1.44), encoded by 1185325_._3_._peg_._2421 or 1185325_._3_._peg_._308.

Tryptophan metabolism
- H2O + NADP + 5-(2'-Formylethyl)-4,6-dihydroxypicolinate <=> NADPH + 2 H+ + 5-(2'-Carboxyethyl)-4,6-dihydroxypicolinate in the cytosol. rxn03366 (EC 1.2.1.-), encoded by 1185325_._3_._peg_._2363.
- H2O + NAD + 5-(2'-Formylethyl)-4,6-dihydroxypicolinate <=> NADH + 2 H+ + 5-(2'-Carboxyethyl)-4,6-dihydroxypicolinate in the cytosol. rxn03365 (EC 1.2.1.-), encoded by 1185325_._3_._peg_._2363.

ATP biosynthesis
- ADP [cytosol] + Phosphate [cytosol] + 4 H+ [extracellular] <=> H2O [cytosol] + ATP [cytosol] + 3 H+ [cytosol]. F(1)-ATPase (EC 3.6.3.14, 7.1.2.2), encoded by 1185325_._3_._peg_._1534 and 1185325_._3_._peg_._1535 and 1185325_._3_._peg_._1536 and 1185325_._3_._peg_._1537 and 1185325_._3_._peg_._1538.

adenosylcobalamin biosynthesis II (aerobic)
- S-Adenosyl-L-methionine + UroporphyrinogenIII <=> S-Adenosyl-homocysteine + H+ + Precorrin 1 in the cytosol. S-adenosyl-L-methionine:uroporphyrinogen-III C-methyltransferase (EC 2.1.1.107), encoded by 1185325_._3_._peg_._223.
- S-Adenosyl-L-methionine + Precorrin 1 <=> S-Adenosyl-homocysteine + Precorrin 2 in the cytosol. S-adenosyl-L-methionine:precorrin-1 C-methyltransferase (EC 2.1.1.107), encoded by 1185325_._3_._peg_._223.

D-Alanine metabolism
- L-Alanine <=> D-Alanine in the cytosol. alanine racemase (EC 5.1.1.1), encoded by 1185325_._3_._peg_._684 or 1185325_._3_._peg_._1371.
- ATP + 2 D-Alanine => ADP + Phosphate + H+ + Ala-Ala in the cytosol. D-AlanineD-Alanine ligase (ADP-forming) (EC 6.3.2.4), no gene assigned.

Dioxin degradation
- H2O + 2-Hydroxy-6-oxo-(2'-aminophenyl)-hexa-2,4-dienoate <=> H+ + Anthranilate + Oxopent-4-enoate in the cytosol. 2-Hydroxy-6-oxo-(2'-aminophenyl)-hexa-2,4-dienoate benzoylhydrolase (EC 3.7.1.-, 3.7.1.13), encoded by 1185325_._3_._peg_._226.

Lipopolysaccharide biosynthesis
- CTP + KDO => PPi + H+ + CMP-KDO in the cytosol. CTP:3-deoxy-D-manno-octulosonate cytidylyltransferase (EC 2.7.7.38), encoded by 1185325_._3_._peg_._183.

superpathway of methylglyoxal degradation
- D-Lactate + Ubiquinone-8 => Pyruvate + Ubiquinol-8 in the cytosol. D-lactate dehydrogenase (EC 1.1.-.-, 1.1.2.4, 1.1.5.-), encoded by 1185325_._3_._peg_._1771 or 1185325_._3_._peg_._189 or 1185325_._3_._peg_._2575.

aerobic respiration I (cytochrome c)
- NADH + H+ + Ubiquinone-8 => NAD + Ubiquinol-8 in the cytosol. dihydronicotinamide adenine dinucleotide-coenzyme Q reductase (EC 1.6.5.2, 1.6.5.3, 1.6.5.9), encoded by 1185325_._3_._peg_._1390.

dibenzothiophene desulfurization
- H2O + 2'-Hydroxybiphenyl-2-sulfinate <=> Sulfite + 2-Biphenylol in the cytosol. 2'-hydroxybiphenyl-2-sulfinate sulfohydrolase (EC 3.13.1.3), encoded by 1185325_._3_._peg_._1503 or 1185325_._3_._peg_._1601.

lactose degradation II
- H2O + 3-Ketolactose <=> beta-D-Glucose + 3-Keto-beta-D-galactose in the cytosol. 3-Ketolactose galactohydrolase (EC 3.2.1.23), encoded by 1185325_._3_._peg_._2654 or 1185325_._3_._peg_._2655 or 1185325_._3_._peg_._2656 or 1185325_._3_._peg_._2657.

Carotenoid biosynthesis
- Violaxanthin <=> Neoxanthin in the cytosol. violaxanthin-neoxanthin isomerase (epoxide-opening) (EC 5.3.99.9), encoded by 1185325_._3_._peg_._1919 or 1185325_._3_._peg_._2778 or 1185325_._3_._peg_._817.
- 9'-cis-Neoxanthin <=> 9-cis-Violaxanthin in the cytosol. violaxanthin-neoxanthin isomerase (epoxide-opening) (EC 5.3.99.9), encoded by 1185325_._3_._peg_._1919 or 1185325_._3_._peg_._2778 or 1185325_._3_._peg_._817.

Cyanoamino acid metabolism
- (Z)-Phenylacetaldehyde oxime <=> H2O + Benzyl cyanide in the cytosol. (Z)-phenylacetaldehyde-oxime hydro-lyase (EC 4.99.1.7), encoded by 1185325_._3_._peg_._684.

ophiobolin F biosynthesis
- Isopentenyldiphosphate + Geranylgeranyl diphosphate => PPi + H+ + pendp in the cytosol. geranylgeranyl-diphosphate:isopentenyl-diphosphate transtransferase (EC 2.5.1.81), encoded by (1185325_._3_._peg_._1018 or 1185325_._3_._peg_._1845) or 1185325_._3_._peg_._1017.

Metabolism of xenobiotics by cytochrome P450
- NADH + H+ + Chloral hydrate <=> H2O + NAD + Trichloroethanol in the cytosol. Trichloroethanol:NAD+ oxidoreductase (EC 1.1.1.1), encoded by 1185325_._3_._peg_._2224.

Glycerolipid metabolism
- ATP + Glycerol <=> ADP + H+ + Glycerol-3-phosphate in the cytosol. ATP:glycerol 3-phosphotransferase (EC 2.7.1.30), encoded by 1185325_._3_._peg_._1401.
- NAD + Glycerol <=> NADH + H+ + D-Glyceraldehyde in the cytosol. Glycerol:NAD+ oxidoreductase (EC 1.1.1.-, 1.1.1.1, 1.1.1.21), encoded by 1185325_._3_._peg_._2224.

Glycosphingolipid biosynthesis - ganglio series
- CMP-N-acetylneuraminate + GM3 <=> CMP + H+ + GD3 in the cytosol. CMP-N-acetylneuraminate:alpha-N-acetylneuraminyl-2,3-beta-D-galactoside alpha-2,8-N-acetylneuraminyltransferase (EC 2.4.99.8), encoded by 1185325_._3_._peg_._366.
- H2O + GM1 <=> Galactose + GM2 in the cytosol. D-Galactosyl-N-acetyl-D-galactosaminyl-(N-acetylneuraminyl)-D- galactosyl-D-glucosylceramide galactohydrolase (EC 3.2.1.23), encoded by 1185325_._3_._peg_._2654 or 1185325_._3_._peg_._2655 or 1185325_._3_._peg_._2656 or 1185325_._3_._peg_._2657.

L-methionine salvage from L-homocysteine
- Homocysteine + S-Methyl-L-methionine <=> 2 L-Methionine + H+ in the cytosol. S-methylmethionine homocysteine transmethylase (EC 2.1.1.10), encoded by 1185325_._3_._peg_._1511.

Zeatin biosynthesis
- ATP + DMAPP <=> PPi + H+ + Isopentenyl-ATP in the cytosol. 2-Isopentenyl-diphosphate:ATP delta2-isopentenyltransferase (EC 2.5.1.-, 2.5.1.112), encoded by 1185325_._3_._peg_._1419.
- ADP + DMAPP <=> PPi + H+ + Isopentenyl-ADP in the cytosol. 2-Isopentenyl-diphosphate:ADP delta2-isopentenyltransferase (EC 2.5.1.-, 2.5.1.112), encoded by 1185325_._3_._peg_._1419.

long-chain fatty acid activation
- ATP + CoA + ocdca => PPi + AMP + H+ + strcoa in the cytosol. acyl-coenzyme A ligase (EC 6.2.1.3), encoded by 1185325_._3_._peg_._1705.
- ATP + CoA + Myristic acid => PPi + AMP + H+ + Myristoyl-CoA in the cytosol. acyl-coenzyme A ligase (EC 6.2.1.3), encoded by 1185325_._3_._peg_._1705.

vicianin bioactivation
- Mandelonitrile + Vicianose <=> H2O + (R)-Vicianin in the cytosol. rxn02604 (EC 3.2.1.119), encoded by 1185325_._3_._peg_._1087 or 1185325_._3_._peg_._1088.

L-lysine biosynthesis V
- NADPH + H+ + N2-Acetyl-L-aminoadipyl-delta-phosphate => NADP + Phosphate + N2-Acetyl-L-aminoadipate semialdehyde in the cytosol. rxn04658 (EC 1.2.1.-), encoded by 1185325_._3_._peg_._2363.

Sesquiterpenoid and triterpenoid biosynthesis
- Farnesyldiphosphate <=> PPi + H+ + alpha-Farnesene in the cytosol. (2E,6E)-farnesyl-diphosphate lyase [(3E,6E)-alpha-farnesene-forming] (EC 4.2.3.46), encoded by 1185325_._3_._peg_._1002.

Drug metabolism - other enzymes
- PRPP + 5-FU <=> PPi + 5-Fluorouridine monophosphate in the cytosol. 5-fluorouridine monophosphate:diphosphate phospho-alpha-D-ribosyl-transferase (EC 2.4.2.10), encoded by 1185325_._3_._peg_._1493.
- H2O + H+ + 5'-Deoxy-5-fluorocytidine <=> NH3 + Doxifluridine in the cytosol. 5'-deoxy-5-fluorocytidine aminohydrolase (EC 3.5.4.5), encoded by 1185325_._3_._peg_._323 or 1185325_._3_._peg_._369.

C5-Branched dibasic acid metabolism
- CO2 + 2-Oxobutyrate <=> H+ + Methyloxaloacetate in the cytosol. methyloxaloacetate carboxy-lyase (2-oxobutanoate-forming) (EC 4.1.1.3), encoded by 1185325_._3_._peg_._977.

sedoheptulose bisphosphate bypass
- ATP + Sedoheptulose7-phosphate <=> ADP + H+ + Sedoheptulose 1,7-bisphosphate in the cytosol. ATP:Sedoheptulose 7-phosphate 1-phosphotransferase (EC 2.7.1.11), encoded by 1185325_._3_._peg_._1566 or (1185325_._3_._peg_._1751 or 1185325_._3_._peg_._2379).

pentose phosphate pathway (oxidative branch) I
- NADP + D-glucose-6-phosphate <=> NADPH + H+ + 6-phospho-D-glucono-1-5-lactone in the cytosol. D-glucose-6-phosphate:NADP+ 1-oxidoreductase (EC 1.1.1.363, 1.1.1.49), encoded by 1185325_._3_._peg_._2225.

Monoterpenoid biosynthesis
- H2O + Geranyldiphosphate <=> PPi + H+ + Linalool in the cytosol. geranyl-diphosphate diphosphate-lyase [(3R)-linalool-forming] (EC 4.2.3.26), encoded by 1185325_._3_._peg_._960.

superpathway of pentose and pentitol degradation
- D-Arabinonate <=> H2O + 2-Dehydro-3-deoxy-D-xylonate in the cytosol. D-Arabinonate hydro-lyase (EC 4.2.1.5), encoded by 1185325_._3_._peg_._2386.

poly(ribitol phosphate) wall teichoic acid biosynthesis I (B. subtilis)
- UDP-N-acetyl-D-mannosamine + Undecaprenyl diphospho N-acetyl-glucosamine => UDP + N-Acetyl-beta-D-mannosaminyl-1,4-N-acetyl-D- glucosaminyldiphosphoundecaprenol in the cytosol. UDP-N-acetyl-D-mannosamine:N-acetyl-beta-D-glucosaminyldiphosphoundecaprenol beta-1,4-N-acetylmannosaminyltransferase (EC 2.4.1.187), no gene assigned.

L-isoleucine degradation I
- NAD + CoA + 3MOP => NADH + CO2 + 2-Methylbutyryl-CoA in the cytosol. (S)-3-methyl-2-oxopentanoate:NAD+ 2-oxidoreductase (CoA-methylbutanoylating) (EC 1.2.1.-, 1.2.1.25), no gene assigned.

superpathway of branched chain amino acid biosynthesis
- NADPH + H+ + 2-Aceto-2-hydroxybutanoate => NADP + 2,3-Dihydroxy-3-methylvalerate in the cytosol. ketol-acid reductoisomerase (2-Acetolactate) (EC 1.1.1.86), no gene assigned.

enterobacterial common antigen biosynthesis
- UDP-N-acetylglucosamine + Undecaprenylphosphate => UMP + Undecaprenyl diphospho N-acetyl-glucosamine in the cytosol. UDP-N-acetyl-D-glucosamine:undecaprenyl-phosphate N-acetyl-D-glucosamine phosphotransferase (EC 2.7.8.33), no gene assigned.

L-leucine degradation I
- NAD + CoA + 4MOP => NADH + CO2 + Isovaleryl-CoA in the cytosol. 4-methyl-2-oxopentanoate:NAD+ oxidoreductase (CoA-mehtylpropanoylating) (EC 1.2.1.25), no gene assigned.

superpathway of ergosterol biosynthesis I
- NADP + 2 PPi + H+ + Supraene => NADPH + 2 Farnesyldiphosphate in the cytosol. Squalene synthase (EC 2.5.1.21), no gene assigned.